Thiomicrospira_denitrificans_ATCC_33889_SEED_model (yw595/SEED): Folate Biosynthesis
Organism: Sulfurimonas denitrificans DSM 1251
12 reactions and 10 genes.

- L-Glutamine + Chorismate <=> L-Glutamate + ADC in the cytosol. chorismate:L-glutamine aminotransferase (EC 2.6.1.85), encoded by (peg.1652) or (peg.1846).
- ATP + L-Glutamate + Tetrahydrofolate => ADP + Phosphate + H+ + THF-L-glutamate in the cytosol. Tetrahydrofolate:L-glutamate gamma-ligase (ADP-forming) (EC 6.3.2.17), encoded by peg.1013.
- ATP + L-Glutamate + Dihydropteroate => ADP + Phosphate + H+ + Dihydrofolate in the cytosol. 7,8-dihydropteroate:L-glutamate ligase (ADP-forming) (EC 6.3.2.17), encoded by peg.1013.
- NADP + Tetrahydrofolate <=> NADPH + H+ + Dihydrofolate in the cytosol. 5,6,7,8-Tetrahydrofolate:NADP+ oxidoreductase (EC 1.5.1.3), encoded by peg.1175.
- NADP + Dihydrofolate <=> NADPH + H+ + Folate in the cytosol. Dihydrofolate:NADP+ oxidoreductase (EC 1.5.1.3), encoded by peg.1175.
- ADC => Pyruvate + H+ + ABEE in the cytosol. 4-amino-4-deoxychorismate pyruvate-lyase (EC 4.1.3.38), encoded by peg.1624.
- ABEE + 6-hydroxymethyl dihydropterin <=> H2O + Dihydropteroate in the cytosol. 2-Amino-4-hydroxy-6-hydroxymethyl-7,8-dihydropteridine:4- (EC 2.5.1.15), encoded by peg.1175.
- ABEE + 2-Amino-4-hydroxy-6-hydroxymethyl-7-8-dihydropteridinediphosphate => PPi + Dihydropteroate in the cytosol. 2-Amino-4-hydroxy-6-hydroxymethyl-7,8-dihydropteridine- (EC 2.5.1.15), encoded by peg.1175.
- Dihydroneopterin <=> Glycolaldehyde + 6-hydroxymethyl dihydropterin in the cytosol. 2-Amino-4-hydroxy-6-(D-erythro-1,2,3-trihydroxypropyl)-7,8- (EC 4.1.2.25), encoded by peg.2026.
- ATP + 6-hydroxymethyl dihydropterin <=> AMP + 2-Amino-4-hydroxy-6-hydroxymethyl-7-8-dihydropteridinediphosphate in the cytosol. ATP:2-amino-4-hydroxy-6-hydroxymethyl-7,8-dihydropteridine (EC 2.7.6.3), encoded by peg.745.
- H2O + Glycine + 5-10-Methylenetetrahydrofolate <=> L-Serine + Tetrahydrofolate in the cytosol. 5,10-Methylenetetrahydrofolate:glycine hydroxymethyltransferase (EC 2.1.2.1), encoded by (peg.408) or (peg.498).
- NADP + 5-10-Methylenetetrahydrofolate <=> NADPH + 5-10-Methenyltetrahydrofolate in the cytosol. 5,10-methylenetetrahydrofolate:NADP+ oxidoreductase (EC 1.5.1.5), encoded by peg.1945.

Genes: peg.1652, peg.1846, peg.1175, peg.1624, peg.2026, peg.408, peg.498, peg.1945, peg.1013, peg.745